One subsystem of KBase model GCF_000020685.1, a genome-scale metabolic model of Deinococcus deserti VCD115: 9 reactions and 5 genes.
The model file names no subsystems; reactions are grouped by the subsystem or pathway that their identifiers have in BiGG, VMH, KEGG or MetaCyc, so a group may be only a fragment of its pathway.

1. L-2-Aminoadipate:2-oxoglutarate aminotransferase, EC 2.6.1.39
   2-Oxoglutarate + L-2-Aminoadipate ⇌ L-Glutamate + 2-Oxoadipate  (cytosol)
   Genes: DEIDE_RS12635
   KEGG R01939

2. rxn03012, EC 3.5.99.-
   L-2-Amino-6-oxopimelate → H2O + H+ + tetrahydrodipicolinate  (cytosol)
   KEGG R04336

3. meso-2,6-diaminoheptanedioate carboxy-lyase (L-lysine-forming), EC 4.1.1.20
   H+ + meso-2,6-Diaminopimelate → CO2 + L-Lysine  (cytosol)
   Genes: DEIDE_RS07400
   KEGG R00451

4. Homoisocitrate hydro-lyase, EC 4.2.1.114, 4.2.1.36
   Homoisocitrate ⇌ H2O + cis-Homoaconitate  (cytosol)
   Genes: DEIDE_RS07805 or DEIDE_RS07810
   KEGG R04371

5. 2-Hydroxybutane-1,2,4-tricarboxylate hydro-lyase, EC 4.2.1.114
   Homocitrate ⇌ H2O + cis-Homoaconitate  (cytosol)
   Genes: DEIDE_RS07805 or DEIDE_RS07810
   KEGG R03444

6. acetyl-CoA:2-oxoglutarate C-acetyltransferase (thioester-hydrolysing, carboxymethyl forming), EC 2.3.3.14, 4.1.3.21
   H2O + Acetyl-CoA + 2-Oxoglutarate → CoA + H+ + Homocitrate  (cytosol)
   Genes: DEIDE_RS08085
   KEGG R00271

7. 2,3,4,5-Tetrahydrodipicolinate:NADP+ oxidoreductase, EC 1.3.1.26
   NADPH + H+ + Dihydrodipicolinate → NADP + tetrahydrodipicolinate  (cytosol)
   KEGG R04199

8. UDP-N-acetylmuramoyl-L-alanyl-D-glutamate:(L)-meso-2,6-diaminoheptanedioate gamma-ligase (ADP-forming), EC 6.3.2.13
   ATP + meso-2,6-Diaminopimelate + UDP-N-acetylmuramoyl-L-alanyl-D-glutamate → ADP + Phosphate + H+ + UDP-N-acetylmuramoyl-L-alanyl-D-gamma-glutamyl-meso-2-6-diaminopimelate  (cytosol)
   KEGG R02788

9. UDP-N-acetylmuramoyl-L-alanyl-D-glutamyl-meso-2,6-diaminoheptanedioate:D-alanyl-D-alanine ligase(ADP-forming), EC 6.3.2.10, 6.3.2.15
   ATP + Ala-Ala + UDP-N-acetylmuramoyl-L-alanyl-D-gamma-glutamyl-meso-2-6-diaminopimelate → ADP + Phosphate + H+ + UDP-N-acetylmuramoyl-L-alanyl-D-glutamyl-6-carboxy-L-lysyl-D-alanyl- D-alanine  (cytosol)
   KEGG R04617

Genes: DEIDE_RS12635, DEIDE_RS07805, DEIDE_RS07810, DEIDE_RS07400, DEIDE_RS08085

Subsystem: Lysine biosynthesis